One subsystem of iCY1106 (Fxe/biomodels), a genome-scale metabolic model of an organism or community that the file does not name: 12 reactions and 4 genes.

reaction | equation | compartment | EC | gene rule | PMID
hydroxymethylpyrimidine kinase | adenosine 5'-triphosphate + Toxopyrimidine => H+ + adenosine 5'-diphosphate + 4-Amino-2-methyl-5-phosphomethylpyrimidine | mitochondrion | 2.7.1.49 | MA-153-435 | -
phosphomethylpyrimidine kinase | adenosine 5'-triphosphate + 4-Amino-2-methyl-5-phosphomethylpyrimidine => adenosine 5'-diphosphate + 4-amino-2-methyl-5-diphosphonatomethylpyrimidine | mitochondrion | 2.7.4.7 | MA-153-435 | -
cysteine desulfurase | l-cysteine + [Enzyme]-cysteine <=> L-alanine + [Enzyme]-S-sulfanylcysteine | mitochondrion | 2.8.1.7 | MA-303-40 | -
thiamine biosynthesis protein ThiC | H+ + 5-amino-1-(5-phospho-d-ribosyl)imidazole => orthophosphate + acetate + Toxopyrimidine | cytoplasm | 4.1.99.17 | - | -
hydroxymethylpyrimidine kinase | adenosine 5'-triphosphate + Toxopyrimidine => H+ + adenosine 5'-diphosphate + 4-Amino-2-methyl-5-phosphomethylpyrimidine | cytoplasm | 2.7.1.49 | MA-153-435 | -
phosphomethylpyrimidine kinase | adenosine 5'-triphosphate + 4-Amino-2-methyl-5-phosphomethylpyrimidine => adenosine 5'-diphosphate + 4-amino-2-methyl-5-diphosphonatomethylpyrimidine | cytoplasm | 2.7.4.7 | MA-153-435 | -
thiamine-phosphate diphosphorylase | 2 H+ + 4-amino-2-methyl-5-diphosphonatomethylpyrimidine + 4-Methyl-5-(2-phosphoethyl)-thiazole <=> diphosphate + Thiamin monophosphate | cytoplasm | 2.5.1.3 | MA-153-434 | -
unknown | H+ + water + Thiamin monophosphate => orthophosphate + thiamin | cytoplasm | 3.1.3.- | - | -
unknown | water + thiamin <=> H+ + Toxopyrimidine + 5-(2-Hydroxyethyl)-4-methylthiazole | cytoplasm | 3.5.99.2 | - | -
Hydroxyethylthiazole kinase | adenosine 5'-triphosphate + 5-(2-Hydroxyethyl)-4-methylthiazole => H+ + adenosine 5'-diphosphate + 4-Methyl-5-(2-phosphoethyl)-thiazole | cytoplasm | 2.7.1.50 | MA-153-434 | -
thiamine diphosphokinase | adenosine 5'-triphosphate + thiamin => H+ + adenosine 5'-monophosphate + thiamin diphosphate | cytoplasm | 2.7.6.2 | MA-120-599 | -
thiamine diphosphokinase | adenosine 5'-triphosphate + thiamin diphosphate => adenosine 5'-diphosphate + thiamin triphosphate | cytoplasm | 2.7.6.2 | MA-120-599 | -

Subsystem: Metabolism of Cofactors and Vitamins:Thiamine metabolism